Phenylalanine metabolism in Staphylococcus saprophyticus subsp. saprophyticus ATCC 15305 = NCTC 7292
Subsystem of 342451.11 (emmamglass/PATHGENN), a genome-scale metabolic model of Staphylococcus saprophyticus subsp. saprophyticus ATCC 15305 = NCTC 7292. It holds 11 reactions and 19 genes.
The model file names no subsystems; reactions are grouped by the subsystem or pathway that their identifiers have in BiGG, VMH, KEGG or MetaCyc, so a group may be only a fragment of its pathway.
Identifiers like lagg:B0E33_10030 are KEGG genes, often of other species, which seem to stand in for this genome's matching genes.

- 2-Phenylacetamide + H2O + H+ <-> PACT + NH3 in the cytosol. 2-phenylacetamide amidohydrolase (EC 3.5.1.4), encoded by lagg:B0E33_10030 or vei:Veis_0353.
- ATP + CoA + PACT -> PPi + AMP + 2 H+ + Phenylacetyl-CoA in the cytosol. Phenylacetate-Coa Ligase (EC 6.2.1.30), encoded by dwd:DSCW_47150 or dba:Dbac_1405.
- 2 Chinone + Phenylacetyl-CoA + H2O <-> Phenylglyoxylyl-CoA + 2 Quinol in the cytosol. phenylacetyl-CoA:quinone oxidoreductase (EC 1.17.5.1), encoded by tcl:Tchl_0105.
- H2O + Phenylglyoxylyl-CoA -> Benzoylformate + CoA + H+ in the cytosol. phenylglyoxylyl-CoA hydrolase (EC 3.1.2.25), encoded by tcl:Tchl_0105.
- Hippurate + H2O <-> Glycine + Benzoate in the cytosol. N-Benzoylglycine amidohydrolase (EC 3.5.1.32), encoded by aza:AZKH_p0013 or bapi:BBC0122_000760 or ngg:RG540_CH38170 or avi:Avi_4372 or aak:AA2016_6286.
- Acetyl-CoA + Succinyl-CoA <-> 3-Oxoadipyl-CoA + CoA in the cytosol. Succinyl-CoA:acetyl-CoA C-acyltransferase (EC 2.3.1.-, 2.3.1.16, 2.3.1.174), encoded by ssp:SSP2423.
- Oxopent-4-enoate + H2O <-> 4-Hydroxy-2-oxovalerate in the cytosol. 2-oxopent-4-enoate hydratase (EC 4.2.1.80), encoded by ebw:BWG_0239.
- Caffeoyl-CoA + S-Adenosyl-L-methionine <-> Feruloyl-CoA + S-Adenosyl-homocysteine + H+ in the cytosol. Caffeoyl-CoA O-methyltransferase (EC 2.1.1.104), encoded by bce:BC4378.
- (3S)-3-Hydroxyadipyl-CoA <-> 5-Carboxy-2-pentenoyl-CoA + H2O in the cytosol. 2,3-Dehydroadipyl-Coa Hydratase (EC 4.2.1.17), encoded by dex:HWD60_13890.
- Phenylpyruvate + L-Glutamate <-> L-Phenylalanine + 2-Oxoglutarate in the cytosol. Phenylalanine Transaminase (EC 2.6.1.1, 2.6.1.5, 2.6.1.57), encoded by ssp:SSP1995 or tphg:FUT81_09625 or mdv:C5Q96_00430 or ssp:SSP0428.
- D-Phenylalanine + 2-Oxoglutarate <-> Phenylpyruvate + D-Glutamate in the cytosol. D-Phenylalanine:2-oxoglutarate aminotransferase (EC 2.6.1.21), encoded by ssp:SSP1013.

Genes: lagg:B0E33_10030, vei:Veis_0353, aza:AZKH_p0013, bapi:BBC0122_000760, ngg:RG540_CH38170, avi:Avi_4372, aak:AA2016_6286, ssp:SSP1995, tphg:FUT81_09625, mdv:C5Q96_00430, ssp:SSP0428, ssp:SSP2423, ebw:BWG_0239, tcl:Tchl_0105, dwd:DSCW_47150, dba:Dbac_1405, bce:BC4378, ssp:SSP1013, dex:HWD60_13890